Organism: Saccharomyces cerevisiae S288C
Source: YMDB

Reactions of these enzymes among the pathway's metabolites
1. PA(12:0/16:0) + Hydrogen Ion + Cytidine triphosphate => Pyrophosphate + CDP-DG(12:0/16:0); enzyme: Phosphatidate cytidylyltransferase (CDS1), Phosphatidate cytidylyltransferase, mitochondrial (TAM41)
2. CDP-DG(12:0/16:0) + Glycerol 3-phosphate => PGP(16:0/16:0) + Hydrogen Ion + Cytidine monophosphate; enzyme: CDP-diacylglycerol--glycerol-3-phosphate 3-phosphatidyltransferase (PGS1)
3. PGP(16:0/16:0) + water => phosphate + PG(16:0/16:0); enzyme: Phosphatidylglycerophosphatase GEP4, mitochondrial (GEP4)
4. PG(16:0/16:0) + CDP-DG(20:1(11Z)/22:1(9Z)) => Cytidine monophosphate + Hydrogen Ion + CL(12:0/16:0/20:1(11Z)/22:1(9Z)); enzyme: Cardiolipin synthase (CRD1)
5. CL(12:0/16:0/20:1(11Z)/22:1(9Z)) => 1-MLCL(0:0/16:0/16:0/16:0); enzyme: Cld1p (N1P9W4)
6. 2-MLCL(16:0/16:0/16:0/0:0) => CL(12:0/16:0/20:1(11Z)/22:1(9Z)); enzyme: Taz1p (N1NWI7)

Proteins
Probable 1-acyl-sn-glycerol-3-phosphate acyltransferase (SLC1, YDL052C, P33333); Glycerol-3-phosphate O-acyltransferase 1 (GPT1, YBL011W, P32784); Glycerol-3-phosphate O-acyltransferase 2 (GPT2, YKR067W, P36148); Lysophospholipid acyltransferase (ALE1, YOR175C, Q08548); CDP-diacylglycerol--glycerol-3-phosphate 3-phosphatidyltransferase (PGS1, YCL004W, P25578); Phosphatidate cytidylyltransferase (CDS1, YBR029C, P38221); Cardiolipin synthase (CRD1, YDL142C, Q07560); Lipase 5 (TGL5, YOR081C, Q12043); Lipase 4 (TGL4, YKR089C, P36165); Phosphatidylglycerophosphatase GEP4, mitochondrial (GEP4, YHR100C, P38812); Taz1p (N1NWI7); Cld1p (N1P9W4); Mitochondrial distribution and morphology protein 35 (MDM35, YKL053C-A, O60200); Mitochondrial distribution and morphology protein 10 (MDM10, YAL010C, P18409); Maintenance of mitochondrial morphology protein 1 (MMM1, YLL006W, P41800); Mitochondrial distribution and morphology protein 34 (MDM34, YGL219C, P53083); Phosphatidate cytidylyltransferase, mitochondrial (TAM41, YGR046W, P53230); Protein UPS1, mitochondrial (UPS1, YLR193C, Q05776); Lysophosphatidic acid:oleoyl-CoA acyltransferase 1 (LOA1, YPR139C, Q06508); Mitochondrial distribution and morphology protein 12 (MDM12, YOL009C, Q92328)

Metabolites
Coenzyme A; Glycerol 3-phosphate; Pyrophosphate; LPA(16:0/0:0); Cytidine triphosphate; Palmityl-CoA; Dihydroxyacetone phosphate; Cytidine monophosphate; NADPH; NADP; hexadec-2-enoyl-CoA; palmitoyl-CoA; hydron; water; phosphate; PA(12:0/16:0); PA(16:0/16:1(9Z)); CL(12:0/16:0/20:1(11Z)/22:1(9Z)); 1-MLCL(0:0/16:0/16:0/16:0); 2-MLCL(16:0/16:0/16:0/0:0); CDP-DG(12:0/16:0); CDP-DG(20:1(11Z)/22:1(9Z)); PGP(16:0/16:0); PG(16:0/16:0); Glycerone phosphate

Pathway: Cardiolipin Biosynthesis CL(12:0/16:0/20:1(11Z)/22:1(9Z)) (PW007269)